Biosynthesis of secondary metabolites - Francisella tularensis subsp. tularensis TIGB03 (part 1 of 2)
KEGG pathway ftg01110
Organism: Francisella tularensis subsp. tularensis TIGB03 (Prokaryotes > Bacteria > other Gammaproteobacteria > Francisella)
The steps and any description are KEGG's general ones. This genome's genes are matched to them by orthology.
Class: Pathway map

## Shikimate pathway, phosphoenolpyruvate + erythrose-4P => chorismate (module M00022, complete in this genome)
1. Phosphoenolpyruvate + D-Erythrose 4-phosphate <=> 2-Dehydro-3-deoxy-D-arabino-heptonate 7-phosphate. Phosphoenolpyruvate + D-Erythrose 4-phosphate + H2O <=> 2-Dehydro-3-deoxy-D-arabino-heptonate 7-phosphate + Orthophosphate (R01826, EC 2.5.1.54). Catalysed by 3-deoxy-7-phosphoheptulonate synthase: aroG (FTU_1002).
2. 2-Dehydro-3-deoxy-D-arabino-heptonate 7-phosphate <=> 3-Dehydroquinate. 2-Dehydro-3-deoxy-D-arabino-heptonate 7-phosphate <=> 3-Dehydroquinate + Orthophosphate (R03083, EC 4.2.3.4). Catalysed by 3-dehydroquinate synthase: aroB (FTU_1187).
3. 3-Dehydroquinate <=> 3-Dehydroshikimate. 3-Dehydroquinate <=> 3-Dehydroshikimate + H2O (R03084, EC 4.2.1.10). Catalysed by 3-dehydroquinate dehydratase II: aroD (FTU_0522).
4. 3-Dehydroshikimate <=> Shikimate. Shikimate + NADP+ <=> 3-Dehydroshikimate + NADPH + H+ (R02413, EC 1.1.1.25). Catalysed by shikimate dehydrogenase: aroE1 (FTU_0222).
5. Shikimate <=> Shikimate 3-phosphate. ATP + Shikimate <=> ADP + Shikimate 3-phosphate (R02412, EC 2.7.1.71). Catalysed by shikimate kinase: aroK (FTU_1188).
6. Shikimate 3-phosphate <=> 5-O-(1-Carboxyvinyl)-3-phosphoshikimate. Phosphoenolpyruvate + Shikimate 3-phosphate <=> Orthophosphate + 5-O-(1-Carboxyvinyl)-3-phosphoshikimate (R03460, EC 2.5.1.19). Catalysed by 3-phosphoshikimate 1-carboxyvinyltransferase: aroA (FTU_0632).
7. 5-O-(1-Carboxyvinyl)-3-phosphoshikimate <=> Chorismate. 5-O-(1-Carboxyvinyl)-3-phosphoshikimate <=> Chorismate + Orthophosphate (R01714, EC 4.2.3.5). Catalysed by chorismate synthase: aroC (FTU_0915).

## Heme biosynthesis, plants and bacteria, glutamate => heme (module M00121, partly present)
1. L-Glutamate <=> L-Glutamyl-tRNA(Glu). tRNA(Glu) + L-Glutamate + ATP <=> L-Glutamyl-tRNA(Glu) + Diphosphate + AMP (R05578, EC 6.1.1.17). Catalysed by glutamyl-tRNA synthetase: gltX1 (FTU_0287), gltX2 (FTU_0370).
2. L-Glutamyl-tRNA(Glu) <=> (S)-4-Amino-5-oxopentanoate. L-Glutamyl-tRNA(Glu) + NADPH + H+ <=> (S)-4-Amino-5-oxopentanoate + tRNA(Glu) + NADP+ (R04109, EC 1.2.1.70). Catalysed by glutamyl-tRNA reductase: hemA (FTU_0157).
3. (S)-4-Amino-5-oxopentanoate <=> 5-Aminolevulinate. 5-Aminolevulinate <=> (S)-4-Amino-5-oxopentanoate (R02272, EC 5.4.3.8). Catalysed by glutamate-1-semialdehyde 2,1-aminomutase: hemL (FTU_0965).
4. 5-Aminolevulinate <=> Porphobilinogen. 2 5-Aminolevulinate <=> Porphobilinogen + 2 H2O (R00036, EC 4.2.1.24). Catalysed by porphobilinogen synthase: hemB (FTU_0513).
5. Porphobilinogen <=> Hydroxymethylbilane. 4 Porphobilinogen + H2O <=> Hydroxymethylbilane + 4 Ammonia (R00084, EC 2.5.1.61). Catalysed by hydroxymethylbilane synthase: hemC (FTU_0241).
6. Hydroxymethylbilane <=> Uroporphyrinogen III. Hydroxymethylbilane <=> Uroporphyrinogen III + H2O (R03165, EC 4.2.1.75). Catalysed by uroporphyrinogen-III synthase: hemD (FTU_1430).
7. Uroporphyrinogen III <=> Coproporphyrinogen III. Uroporphyrinogen III <=> Coproporphyrinogen III + 4 CO2 (R03197, EC 4.1.1.37). Catalysed by uroporphyrinogen decarboxylase: hemE (FTU_0043).
8. Coproporphyrinogen III <=> Protoporphyrinogen IX. Coproporphyrinogen III + Oxygen <=> Protoporphyrinogen IX + 2 CO2 + 2 H2O (R03220, EC 1.3.3.3). Catalysed by coproporphyrinogen III oxidase: hemF (FTU_1101).
9. Protoporphyrinogen IX => Protoporphyrin. Reaction R03222 or R09489 or R12605. No gene is listed for this step.
10. Protoporphyrin <=> Heme. Protoporphyrin + Fe2+ <=> Heme + 2 H+ (R00310, EC 4.98.1.1). Catalysed by protoporphyrin/coproporphyrin ferrochelatase: hemH (FTU_1172).

## Riboflavin biosynthesis, plants and bacteria, GTP => riboflavin/FMN/FAD (module M00125, partly present)
1. GTP <=> 2,5-Diamino-6-(5-phospho-D-ribosylamino)pyrimidin-4(3H)-one. GTP + 4 H2O <=> Formate + 2,5-Diamino-6-(5-phospho-D-ribosylamino)pyrimidin-4(3H)-one + 2 Orthophosphate (R00425, EC 3.5.4.25). Catalysed by 3,4-dihydroxy 2-butanone 4-phosphate synthase / GTP cyclohydrolase II: ribA (FTU_1677).
2. 2,5-Diamino-6-(5-phospho-D-ribosylamino)pyrimidin-4(3H)-one <=> 5-Amino-6-(5'-phosphoribosylamino)uracil. 2,5-Diamino-6-(5-phospho-D-ribosylamino)pyrimidin-4(3H)-one + H2O <=> 5-Amino-6-(5'-phosphoribosylamino)uracil + Ammonia (R03459, EC 3.5.4.26). Catalysed by diaminohydroxyphosphoribosylaminopyrimidine deaminase / 5-amino-6-(5-phosphoribosylamino)uracil reductase: ribD (FTU_1675).
3. 5-Amino-6-(5'-phosphoribosylamino)uracil <=> 5-Amino-6-(5'-phospho-D-ribitylamino)uracil. 5-Amino-6-(5'-phospho-D-ribitylamino)uracil + NADP+ <=> 5-Amino-6-(5'-phosphoribosylamino)uracil + NADPH + H+ (R03458, EC 1.1.1.193). Catalysed by diaminohydroxyphosphoribosylaminopyrimidine deaminase / 5-amino-6-(5-phosphoribosylamino)uracil reductase: ribD.
4. 5-Amino-6-(5'-phospho-D-ribitylamino)uracil <=> 5-Amino-6-(1-D-ribitylamino)uracil. Reaction R07280. No gene is listed for this step.
5. New starting compound: D-Ribulose 5-phosphate <=> L-3,4-Dihydroxybutan-2-one 4-phosphate. D-Ribulose 5-phosphate <=> L-3,4-Dihydroxybutan-2-one 4-phosphate + Formate (R07281, EC 4.1.99.12). Catalysed by 3,4-dihydroxy 2-butanone 4-phosphate synthase / GTP cyclohydrolase II: ribA.
6. 5-Amino-6-(1-D-ribitylamino)uracil + L-3,4-Dihydroxybutan-2-one 4-phosphate <=> 6,7-Dimethyl-8-(D-ribityl)lumazine. 5-Amino-6-(1-D-ribitylamino)uracil + L-3,4-Dihydroxybutan-2-one 4-phosphate <=> 6,7-Dimethyl-8-(D-ribityl)lumazine + 2 H2O + Orthophosphate (R04457, EC 2.5.1.78). Catalysed by 6,7-dimethyl-8-ribityllumazine synthase: ribH (FTU_1678).
7. 6,7-Dimethyl-8-(D-ribityl)lumazine <=> Riboflavin. 2 6,7-Dimethyl-8-(D-ribityl)lumazine <=> Riboflavin + 5-Amino-6-(1-D-ribitylamino)uracil (R00066, EC 2.5.1.9). Catalysed by riboflavin synthase: ribB (FTU_1676).
8. Riboflavin <=> FMN. ATP + Riboflavin <=> ADP + FMN (R00549, EC 2.7.1.26). Catalysed by riboflavin kinase / FMN adenylyltransferase: ribF (FTU_0955).
9. FMN <=> FAD. ATP + FMN <=> Diphosphate + FAD (R00161, EC 2.7.7.2). Catalysed by riboflavin kinase / FMN adenylyltransferase: ribF.

## Ubiquinone biosynthesis, prokaryotes, chorismate (+ polyprenyl-PP) => ubiquinol (module M00117, partly present)
1. Chorismate <=> 4-Hydroxybenzoate. 4-Hydroxybenzoate + Pyruvate <=> Chorismate (R01302, EC 4.1.3.40). Catalysed by chorismate lyase: FTU_0895.
2. 4-Hydroxybenzoate + all-trans-Polyprenyl diphosphate <=> 4-Hydroxy-3-polyprenylbenzoate. all-trans-Polyprenyl diphosphate + 4-Hydroxybenzoate <=> 4-Hydroxy-3-polyprenylbenzoate + Diphosphate (R05000, EC 2.5.1.39). Catalysed by 4-hydroxybenzoate polyprenyltransferase: ubiA (FTU_0894).
3. 4-Hydroxy-3-polyprenylbenzoate <=> 2-Polyprenylphenol. Reaction R04985. No gene is listed for this step.
4. 2-Polyprenylphenol <=> 2-Polyprenyl-6-hydroxyphenol. 2-Polyprenylphenol + NADPH + H+ + Oxygen <=> 2-Polyprenyl-6-hydroxyphenol + NADP+ + H2O (R08768, EC 1.14.13.240). Catalysed by 2-polyprenylphenol 6-hydroxylase: visC (FTU_1249).
5. 2-Polyprenyl-6-hydroxyphenol <=> 2-Polyprenyl-6-methoxyphenol. 2-Polyprenyl-6-hydroxyphenol + S-Adenosyl-L-methionine <=> 2-Polyprenyl-6-methoxyphenol + S-Adenosyl-L-homocysteine (R08769, EC 2.1.1.222). Catalysed by 2-polyprenyl-6-hydroxyphenyl methylase / 3-demethylubiquinone-9 3-methyltransferase: ubiG (FTU_1601).
6. 2-Polyprenyl-6-methoxyphenol <=> 2-Methoxy-6-all-trans-polyprenyl-1,4-benzoquinol. 2-Polyprenyl-6-methoxyphenol + Oxygen <=> 2-Methoxy-6-all-trans-polyprenyl-1,4-benzoquinol + H2O (R12658, EC 1.14.13.-). Catalysed by 2-octaprenyl-6-methoxyphenol hydroxylase: ubiH (FTU_1250).
7. 2-Methoxy-6-all-trans-polyprenyl-1,4-benzoquinol <=> 5-Methoxy-2-methyl-3-(all-trans-polyprenyl)benzene-1,4-diol. S-Adenosyl-L-methionine + 2-Methoxy-6-all-trans-polyprenyl-1,4-benzoquinol <=> S-Adenosyl-L-homocysteine + 5-Methoxy-2-methyl-3-(all-trans-polyprenyl)benzene-1,4-diol (R09737, EC 2.1.1.201). Catalysed by demethylmenaquinone methyltransferase / 2-methoxy-6-polyprenyl-1,4-benzoquinol methylase: ubiE (FTU_1323).
8. 5-Methoxy-2-methyl-3-(all-trans-polyprenyl)benzene-1,4-diol <=> 3-Demethylubiquinol. 5-Methoxy-2-methyl-3-(all-trans-polyprenyl)benzene-1,4-diol + Reduced acceptor + Oxygen <=> 3-Demethylubiquinol + Acceptor + H2O (R12067, EC 1.14.99.60). Catalysed by 3-demethoxyubiquinol 3-hydroxylase: FTU_0584.
9. 3-Demethylubiquinol <=> Ubiquinol. S-Adenosyl-L-methionine + 3-Demethylubiquinol <=> S-Adenosyl-L-homocysteine + Ubiquinol (R12657, EC 2.1.1.64). Catalysed by 2-polyprenyl-6-hydroxyphenyl methylase / 3-demethylubiquinone-9 3-methyltransferase: ubiG.

## C5 isoprenoid biosynthesis, non-mevalonate pathway (module M00096, partly present)
1. D-Glyceraldehyde 3-phosphate + Pyruvate <=> 1-Deoxy-D-xylulose 5-phosphate. Pyruvate + D-Glyceraldehyde 3-phosphate <=> 1-Deoxy-D-xylulose 5-phosphate + CO2 (R05636, EC 2.2.1.7). Catalysed by 1-deoxy-D-xylulose-5-phosphate synthase: dxs (FTU_1058).
2. 1-Deoxy-D-xylulose 5-phosphate <=> 2-C-Methyl-D-erythritol 4-phosphate. 2-C-Methyl-D-erythritol 4-phosphate + NADP+ <=> 1-Deoxy-D-xylulose 5-phosphate + NADPH + H+ (R05688, EC 1.1.1.267). Catalysed by 1-deoxy-D-xylulose-5-phosphate reductoisomerase: dxr (FTU_1587).
3. 2-C-Methyl-D-erythritol 4-phosphate <=> 4-(Cytidine 5'-diphospho)-2-C-methyl-D-erythritol. 2-C-Methyl-D-erythritol 4-phosphate + CTP <=> 4-(Cytidine 5'-diphospho)-2-C-methyl-D-erythritol + Diphosphate (R05633, EC 2.7.7.60). Catalysed by 2-C-methyl-D-erythritol 4-phosphate cytidylyltransferase: ispD (FTU_0753).
4. 4-(Cytidine 5'-diphospho)-2-C-methyl-D-erythritol <=> 2-Phospho-4-(cytidine 5'-diphospho)-2-C-methyl-D-erythritol. 4-(Cytidine 5'-diphospho)-2-C-methyl-D-erythritol + ATP <=> 2-Phospho-4-(cytidine 5'-diphospho)-2-C-methyl-D-erythritol + ADP (R05634, EC 2.7.1.148). Catalysed by 4-diphosphocytidyl-2-C-methyl-D-erythritol kinase: ipk (FTU_0253).
5. 2-Phospho-4-(cytidine 5'-diphospho)-2-C-methyl-D-erythritol <=> 2-C-Methyl-D-erythritol 2,4-cyclodiphosphate. 2-Phospho-4-(cytidine 5'-diphospho)-2-C-methyl-D-erythritol <=> 2-C-Methyl-D-erythritol 2,4-cyclodiphosphate + CMP (R05637, EC 4.6.1.12). Catalysed by 2-C-methyl-D-erythritol 2,4-cyclodiphosphate synthase: ispF (FTU_1162).
6. 2-C-Methyl-D-erythritol 2,4-cyclodiphosphate <=> 1-Hydroxy-2-methyl-2-butenyl 4-diphosphate. 2-C-Methyl-D-erythritol 2,4-cyclodiphosphate + 2 Reduced ferredoxin <=> 1-Hydroxy-2-methyl-2-butenyl 4-diphosphate + H2O + 2 Oxidized ferredoxin (R08689, EC 1.17.7.1). Catalysed by (E)-4-hydroxy-3-methylbut-2-enyl-diphosphate synthase: ispG (FTU_0651). Alternatively: 1-Hydroxy-2-methyl-2-butenyl 4-diphosphate + H2O + Oxidized flavodoxin <=> 2-C-Methyl-D-erythritol 2,4-cyclodiphosphate + Reduced flavodoxin (R10859, EC 1.17.7.3). Catalysed by (E)-4-hydroxy-3-methylbut-2-enyl-diphosphate synthase: ispG.
7. 1-Hydroxy-2-methyl-2-butenyl 4-diphosphate <=> Isopentenyl diphosphate. 1-Hydroxy-2-methyl-2-butenyl 4-diphosphate + 2 Reduced ferredoxin + 2 H+ <=> Isopentenyl diphosphate + 2 Oxidized ferredoxin + H2O (R05884, EC 1.17.7.4). Catalysed by 4-hydroxy-3-methylbut-2-en-1-yl diphosphate reductase: ispH (FTU_0871).
8. Isopentenyl diphosphate <=> Dimethylallyl diphosphate. Reaction R01123. No gene is listed for this step.

## Valine/isoleucine biosynthesis, pyruvate => valine / 2-oxobutanoate => isoleucine (module M00019, partly present)
1. Pyruvate <=> (S)-2-Acetolactate. (S)-2-Acetolactate + CO2 <=> 2 Pyruvate (R00226, EC 2.2.1.6). Catalysed by acetolactate synthase I/III small subunit: ilvH (FTU_0686).
2. (S)-2-Acetolactate <=> 3-Hydroxy-3-methyl-2-oxobutanoic acid. Reaction R05071. No gene is listed for this step.
3. 3-Hydroxy-3-methyl-2-oxobutanoic acid <=> (R)-2,3-Dihydroxy-3-methylbutanoate. Reaction R04440. No gene is listed for this step.
4. (R)-2,3-Dihydroxy-3-methylbutanoate <=> 3-Methyl-2-oxobutanoic acid. (R)-2,3-Dihydroxy-3-methylbutanoate <=> 3-Methyl-2-oxobutanoic acid + H2O (R04441, EC 4.2.1.9). Catalysed by dihydroxy-acid dehydratase: ilvD (FTU_0684).
5. 3-Methyl-2-oxobutanoic acid <=> L-Valine. L-Valine + 2-Oxoglutarate <=> 3-Methyl-2-oxobutanoic acid + L-Glutamate (R01214, EC 2.6.1.42). Catalysed by branched-chain amino acid aminotransferase: ilvE (FTU_0234).
6. New starting compound: 2-Oxobutanoate <=> (S)-2-Aceto-2-hydroxybutanoate. Pyruvate + 2-Oxobutanoate <=> (S)-2-Aceto-2-hydroxybutanoate + CO2 (R08648, EC 2.2.1.6). Catalysed by acetolactate synthase I/III small subunit: ilvH.
7. (S)-2-Aceto-2-hydroxybutanoate <=> (R)-3-Hydroxy-3-methyl-2-oxopentanoate. Reaction R05069. No gene is listed for this step.
8. (R)-3-Hydroxy-3-methyl-2-oxopentanoate <=> (R)-2,3-Dihydroxy-3-methylpentanoate. Reaction R05068. No gene is listed for this step.
9. (R)-2,3-Dihydroxy-3-methylpentanoate <=> (S)-3-Methyl-2-oxopentanoic acid. (R)-2,3-Dihydroxy-3-methylpentanoate <=> (S)-3-Methyl-2-oxopentanoic acid + H2O (R05070, EC 4.2.1.9). Catalysed by dihydroxy-acid dehydratase: ilvD.
10. (S)-3-Methyl-2-oxopentanoic acid <=> L-Isoleucine. L-Isoleucine + 2-Oxoglutarate <=> (S)-3-Methyl-2-oxopentanoic acid + L-Glutamate (R02199, EC 2.6.1.42). Catalysed by branched-chain amino acid aminotransferase: ilvE.

## Tryptophan biosynthesis, chorismate => tryptophan (module M00023, partly present)
1. Chorismate <=> Anthranilate. Chorismate + Ammonia <=> Anthranilate + Pyruvate + H2O (R00985, EC 4.1.3.27). Catalysed by anthranilate synthase component I: trpE (FTU_1799); anthranilate synthase component II: trpG2 (FTU_0984). Alternatively: Chorismate + L-Glutamine <=> Anthranilate + Pyruvate + L-Glutamate (R00986, EC 4.1.3.27). Catalysed by anthranilate synthase component I: trpE; anthranilate synthase component II: trpG2.
2. Anthranilate <=> N-(5-Phospho-D-ribosyl)anthranilate. Reaction R01073. No gene is listed for this step.
3. N-(5-Phospho-D-ribosyl)anthranilate <=> 1-(2-Carboxyphenylamino)-1-deoxy-D-ribulose 5-phosphate (R03509, EC 5.3.1.24). Catalysed by indole-3-glycerol phosphate synthase / phosphoribosylanthranilate isomerase: trpC (FTU_1792).
4. 1-(2-Carboxyphenylamino)-1-deoxy-D-ribulose 5-phosphate <=> Indoleglycerol phosphate. 1-(2-Carboxyphenylamino)-1-deoxy-D-ribulose 5-phosphate <=> Indoleglycerol phosphate + CO2 + H2O (R03508, EC 4.1.1.48). Catalysed by indole-3-glycerol phosphate synthase / phosphoribosylanthranilate isomerase: trpC.
5. Indoleglycerol phosphate <=> L-Tryptophan. L-Serine + Indoleglycerol phosphate <=> L-Tryptophan + D-Glyceraldehyde 3-phosphate + H2O (R02722, EC 4.2.1.20). Catalysed by tryptophan synthase alpha chain: trpA (FTU_1773); tryptophan synthase beta chain: trpB (FTU_1774).

## Pantothenate biosynthesis, valine/L-aspartate => pantothenate (module M00119, partly present)
1. L-Valine <=> 3-Methyl-2-oxobutanoic acid. Reaction R01214 (ilvE), as in step 5 of module M00019.
2. 3-Methyl-2-oxobutanoic acid <=> 2-Dehydropantoate. 5,10-Methylenetetrahydrofolate + 3-Methyl-2-oxobutanoic acid + H2O <=> Tetrahydrofolate + 2-Dehydropantoate (R01226, EC 2.1.2.11). Catalysed by 3-methyl-2-oxobutanoate hydroxymethyltransferase: panB (FTU_1412).
3. 2-Dehydropantoate <=> (R)-Pantoate. (R)-Pantoate + NADP+ <=> 2-Dehydropantoate + NADPH + H+ (R02472, EC 1.1.1.169). Catalysed by 2-dehydropantoate 2-reductase: FTU_1411.
4. New starting compound: L-Aspartate <=> beta-Alanine. L-Aspartate <=> beta-Alanine + CO2 (R00489, EC 4.1.1.11, 4.1.1.15). Catalysed by aspartate 1-decarboxylase: panD (FTU_1414); glutamate decarboxylase: gad (FTU_1725).
5. (R)-Pantoate + beta-Alanine <=> Pantothenate. ATP + (R)-Pantoate + beta-Alanine <=> AMP + Diphosphate + Pantothenate (R02473, EC 6.3.2.1). Catalysed by pantoate--beta-alanine ligase: panC (FTU_1413).

## Glyoxylate cycle (module M00012, partly present)
1. Acetyl-CoA + Oxaloacetate <=> Citrate. Citrate + CoA <=> Acetyl-CoA + H2O + Oxaloacetate (R00351, EC 2.3.3.1). Catalysed by citrate synthase: gltA (FTU_0067).
2. Citrate <=> cis-Aconitate. Citrate <=> cis-Aconitate + H2O (R01325, EC 4.2.1.3). Catalysed by aconitate hydratase: acnA (FTU_0083).
3. cis-Aconitate <=> Isocitrate. Isocitrate <=> cis-Aconitate + H2O (R01900, EC 4.2.1.3). Catalysed by aconitate hydratase: acnA.
4. Isocitrate <=> Glyoxylate. Reaction R00479. No gene is listed for this step.
5. Acetyl-CoA + Glyoxylate => (S)-Malate. Reaction R00472 or R00473 then R10612. No gene is listed for this step.
6. (S)-Malate <=> Oxaloacetate. (S)-Malate + NAD+ <=> Oxaloacetate + NADH + H+ (R00342, EC 1.1.1.37). Catalysed by malate dehydrogenase: mdh (FTU_0582).

## Phenylalanine biosynthesis, chorismate => phenylpyruvate => phenylalanine (module M00024, partly present)
1. Chorismate <=> Prephenate (R01715, EC 5.4.99.5). Catalysed by chorismate mutase: FTU_1655; chorismate mutase: aroQ (FTU_0872).
2. Prephenate <=> Phenylpyruvate. Prephenate <=> Phenylpyruvate + H2O + CO2 (R01373, EC 4.2.1.51). Catalysed by prephenate dehydratase: pheA (FTU_0620).
3. Phenylpyruvate <=> L-Phenylalanine. L-Phenylalanine + 2-Oxoglutarate <=> Phenylpyruvate + L-Glutamate (R00694, EC 2.6.1.1). Catalysed by aspartate aminotransferase: aspC1 (FTU_0923), aspC2 (FTU_1198).

## C10-C20 isoprenoid biosynthesis, bacteria (module M00364, partly present)
1. Dimethylallyl diphosphate + Isopentenyl diphosphate <=> Geranyl diphosphate. Dimethylallyl diphosphate + Isopentenyl diphosphate <=> Diphosphate + Geranyl diphosphate (R01658, EC 2.5.1.1). Catalysed by farnesyl diphosphate synthase: ispA (FTU_1575).
2. Geranyl diphosphate + Isopentenyl diphosphate <=> trans,trans-Farnesyl diphosphate. Geranyl diphosphate + Isopentenyl diphosphate <=> Diphosphate + trans,trans-Farnesyl diphosphate (R02003, EC 2.5.1.10). Catalysed by farnesyl diphosphate synthase: ispA.
3. trans,trans-Farnesyl diphosphate + Isopentenyl diphosphate <=> Geranylgeranyl diphosphate. Reaction R02061. No gene is listed for this step.

## dTDP-L-Rha biosynthesis, Glc-1P => dTDP-L-Rha (module M00793, partly present)
1. D-Glucose 1-phosphate <=> dTDP-glucose. dTTP + D-Glucose 1-phosphate <=> Diphosphate + dTDP-glucose (R02328, EC 2.7.7.24). Catalysed by glucose-1-phosphate thymidylyltransferase: wbtL (FTU_1469).
2. dTDP-glucose <=> dTDP-4-oxo-6-deoxy-D-glucose. dTDP-glucose <=> dTDP-4-oxo-6-deoxy-D-glucose + H2O (R06513, EC 4.2.1.46). Catalysed by dTDP-glucose 4,6-dehydratase: wbtM (FTU_1468).
3. dTDP-4-oxo-6-deoxy-D-glucose <=> dTDP-4-dehydro-beta-L-rhamnose. Reaction R06514. No gene is listed for this step.
4. dTDP-4-dehydro-beta-L-rhamnose <=> dTDP-L-rhamnose. Reaction R02777. No gene is listed for this step.

## Further reactions
3-Oxo-OPC8-CoA <=> OPC6-CoA. OPC6-CoA + Acetyl-CoA <=> CoA + 3-Oxo-OPC8-CoA (R07891, EC 2.3.1.16). Catalysed by acetyl-CoA acyltransferase: fadA (FTU_1546).
3-Oxo-OPC6-CoA <=> OPC4-CoA. OPC4-CoA + Acetyl-CoA <=> CoA + 3-Oxo-OPC6-CoA (R07895, EC 2.3.1.16). Catalysed by acetyl-CoA acyltransferase: fadA.
3-Oxo-OPC4-CoA <=> (+)-7-Isojasmonic acid CoA. (+)-7-Isojasmonic acid CoA + Acetyl-CoA <=> CoA + 3-Oxo-OPC4-CoA (R07899, EC 2.3.1.16). Catalysed by acetyl-CoA acyltransferase: fadA.
Acetyl-CoA <=> Acetoacetyl-CoA. 2 Acetyl-CoA <=> CoA + Acetoacetyl-CoA (R00238, EC 2.3.1.16). Catalysed by acetyl-CoA acyltransferase: fadA.
2-Phosphoglycolate <=> Glycolate. 2-Phosphoglycolate + H2O <=> Glycolate + Orthophosphate (R01334, EC 3.1.3.18). Catalysed by phosphoglycolate phosphatase: gph (FTU_0542).
Glycine <=> L-Serine. 5,10-Methylenetetrahydrofolate + Glycine + H2O <=> Tetrahydrofolate + L-Serine (R00945, EC 2.1.2.1). Catalysed by glycine hydroxymethyltransferase: glyA (FTU_1272).
Glycine <=> Ammonia. Glycine + Tetrahydrofolate + NAD+ <=> 5,10-Methylenetetrahydrofolate + Ammonia + CO2 + NADH + H+ (R01221, EC 1.4.1.27). Catalysed by glycine cleavage system P protein (glycine dehydrogenase) subunit 1: gcvP1 (FTU_0463); glycine cleavage system P protein (glycine dehydrogenase) subunit 2: gcvP2 (FTU_0464); dihydrolipoyl dehydrogenase: lpd (FTU_1498); glycine cleavage system T protein (aminomethyltransferase): gcvT (FTU_0461); glycine cleavage system H protein: gcvH1 (FTU_0462), gcvH2 (FTU_0852).
Demethylmenaquinol <=> Menaquinol. Demethylmenaquinol + S-Adenosyl-L-methionine <=> Menaquinol + S-Adenosyl-L-homocysteine (R09736, EC 2.1.1.163). Catalysed by demethylmenaquinone methyltransferase / 2-methoxy-6-polyprenyl-1,4-benzoquinol methylase: ubiE.
D-Mannose 6-phosphate <=> D-Mannose 1-phosphate (R01818, EC 5.4.2.8). Catalysed by phosphomannomutase: manB (FTU_1466).
D-Mannose 1-phosphate <=> GDP-mannose. GTP + D-Mannose 1-phosphate <=> Diphosphate + GDP-mannose (R00885, EC 2.7.7.13). Catalysed by mannose-1-phosphate guanylyltransferase: manC (FTU_1467).
Anthraniloyl-CoA <=> 2-Methylquinolin-4-ol. Anthraniloyl-CoA + 2 Malonyl-CoA <=> 2-Methylquinolin-4-ol + 3 CO2 + 3 CoA (R12049, EC 2.3.1.-). Catalysed by acyl carrier protein: acpP (FTU_1400).
Indoleglycerol phosphate <=> Indole. Indoleglycerol phosphate <=> Indole + D-Glyceraldehyde 3-phosphate (R02340, EC 4.2.1.20). Catalysed by tryptophan synthase alpha chain: trpA; tryptophan synthase beta chain: trpB.
L-Methionine <=> S-Adenosyl-L-methionine. Orthophosphate + Diphosphate + S-Adenosyl-L-methionine <=> ATP + L-Methionine + H2O (R00177, EC 2.5.1.6). Catalysed by S-adenosylmethionine synthetase: metK (FTU_0140).
4-Phospho-L-aspartate <=> L-Aspartate 4-semialdehyde. L-Aspartate 4-semialdehyde + Orthophosphate + NADP+ <=> 4-Phospho-L-aspartate + NADPH + H+ (R02291, EC 1.2.1.11). Catalysed by aspartate-semialdehyde dehydrogenase: asd (FTU_0478).
meso-2,6-Diaminoheptanedioate <=> L-Lysine. meso-2,6-Diaminoheptanedioate <=> L-Lysine + CO2 (R00451, EC 4.1.1.20). Catalysed by diaminopimelate decarboxylase: lysA1 (FTU_0024).
ADP-glucose <=> Amylose. ADP-glucose + Amylose <=> ADP + Amylose (R02421, EC 2.4.1.21). Catalysed by starch synthase: glgA (FTU_0470).
Amylose <=> Starch (R02110, EC 2.4.1.18). Catalysed by 1,4-alpha-glucan branching enzyme: glgB (FTU_0467).
Ammonia <=> L-Glutamine. ATP + L-Glutamate + Ammonia <=> ADP + Orthophosphate + L-Glutamine (R00253, EC 6.3.1.2). Catalysed by glutamine synthetase: glnA (FTU_0185).
L-Glutamine <=> Carbamoyl phosphate. 2 ATP + L-Glutamine + HCO3- + H2O <=> 2 ADP + Orthophosphate + L-Glutamate + Carbamoyl phosphate (R00575, EC 6.3.5.5). Catalysed by carbamoyl-phosphate synthase large subunit: carB (FTU_1669); carbamoyl-phosphate synthase small subunit: carA (FTU_1668).
O-Phospho-L-homoserine <=> L-Threonine. O-Phospho-L-homoserine + H2O <=> L-Threonine + Orthophosphate (R01466, EC 4.2.3.1). Catalysed by threonine synthase: thrC1 (FTU_0481).
3-Methyl-2-oxobutanoic acid + Acetyl-CoA <=> alpha-Isopropylmalate. alpha-Isopropylmalate + CoA <=> Acetyl-CoA + 3-Methyl-2-oxobutanoic acid + H2O (R01213, EC 2.3.3.13). Catalysed by 2-isopropylmalate synthase: leuA (FTU_0235).
L-Arogenate <=> L-Phenylalanine. L-Arogenate <=> L-Phenylalanine + H2O + CO2 (R00691, EC 4.2.1.51). Catalysed by prephenate dehydratase: pheA.
L-Lysine <=> Cadaverine. L-Lysine <=> Cadaverine + CO2 (R00462, EC 4.1.1.18). Catalysed by lysine decarboxylase: cadA (FTU_0460).
L-Glutamate + L-Cysteine => gamma-L-Glutamyl-L-cysteine. ATP + L-Glutamate + L-Cysteine <=> ADP + Orthophosphate + gamma-L-Glutamyl-L-cysteine (R00894, EC 6.3.2.2). Catalysed by glutamate---cysteine ligase: gshA (FTU_0424).
trans,trans-Farnesyl diphosphate <=> di-trans,poly-cis-Undecaprenyl diphosphate. trans,trans-Farnesyl diphosphate + 8 Isopentenyl diphosphate <=> di-trans,poly-cis-Undecaprenyl diphosphate + 8 Diphosphate (R06447, EC 2.5.1.31). Catalysed by undecaprenyl diphosphate synthase: uppS1 (FTU_0296), uppS2 (FTU_0379).
trans,trans-Farnesyl diphosphate <=> all-trans-Octaprenyl diphosphate. trans,trans-Farnesyl diphosphate + 5 Isopentenyl diphosphate <=> all-trans-Octaprenyl diphosphate + 5 Diphosphate (R09248, EC 2.5.1.90). Catalysed by octaprenyl-diphosphate synthase: ispB (FTU_1084).
Acyl-carrier protein + Malonyl-CoA <=> Malonyl-[acyl-carrier protein]. Malonyl-CoA + Acyl-carrier protein <=> CoA + Malonyl-[acyl-carrier protein] (R01626, EC 2.3.1.39). Catalysed by [acyl-carrier-protein] S-malonyltransferase: FTU_1398.
Acetyl-CoA <=> Malonyl-CoA. ATP + Acetyl-CoA + HCO3- <=> ADP + Orthophosphate + Malonyl-CoA (R00742, EC 6.4.1.2). Catalysed by acetyl-CoA carboxylase, biotin carboxylase subunit: accC (FTU_0524); acetyl-CoA carboxylase carboxyl transferase subunit alpha: accA (FTU_1513); acetyl-CoA carboxylase carboxyl transferase subunit beta: accD (FTU_0429); acetyl-CoA carboxylase biotin carboxyl carrier protein: accB (FTU_0523).
Propanoyl-CoA + Acetyl-CoA <=> 2-Methylacetoacetyl-CoA. Propanoyl-CoA + Acetyl-CoA <=> CoA + 2-Methylacetoacetyl-CoA (R00927, EC 2.3.1.16). Catalysed by acetyl-CoA acyltransferase: fadA.
